AGORA2 Escherichia coli KTE9: Pyruvate metabolism
Organism: Escherichia coli KTE9
33 reactions and 67 genes.

- (3S)-citramalyl-CoA(5-) <=> H2O + itaconyl-CoA(5-) in the cytosol. L-Citramalyl-CoA hydro-lyase, encoded by WCK_RS00540 or WP_000705007.1.
- Aminoacetaldehyde + H2O + NAD+ <=> Glycine + 2 H+ + NADH in the cytosol. aldehyde dehydrogenase (aminoacetaldehyde, nad[c]) (EC 1.2.1.3), encoded by WP_001065561.1 or WP_000153502.1 or WP_000115969.1 or WP_000183978.1.
- (R)-Acetoin <=> (S)-Acetoin in the cytosol. (R)-Acetoin racemase, encoded by WP_000816280.1 or WCK_RS02260.
- CO2 + NADH + Succinyl-CoA => 2-Oxoglutarate + CoA + NAD+ in the cytosol. 2-Oxogluterate synthase (EC 1.2.4.2, 1.8.1.4, 2.3.1.61), encoded by WCK_RS15795 or WCK_RS15790.
- D-Glyceraldehyde + H+ + NADH <=> Glycerol + NAD+ in the cytosol. alcohol dehydrogenase (glycerol) (EC 1.1.1.1), encoded by WCK_RS17820 or WP_001577617.1 or WCK_RS13385 or WCK_RS12025 or WCK_RS20025 or WCK_RS01135 or WP_001301151.1.
- H2O + (S)-lactaldehyde + NAD+ => 2 H+ + L-lactate + NADH in the cytosol. Lactaldehyde Dehydrogenase (EC 1.2.1.22), encoded by WCK_RS01140 or WCK_RS12330.
- L-lactate => Acetaldehyde + Formate in the cytosol. S lactate acetaldehyde lyase formate forming, encoded by WCK_RS19560.
- Acetaldehyde + CoA + NAD+ <=> Acetyl-CoA + H+ + NADH in the cytosol. acetaldehyde dehydrogenase (acetylating) (EC 1.2.1.10), encoded by WCK_RS13385 or WP_001577821.1 or WCK_RS07050.
- Acetyl-CoA + Carboxybiotin-carboxyl-carrier protein => Holocarboxylase (biotin covalent bound to Lys residue of apoC) + Malonyl-CoA in the cytosol. Acetyl-CoA:carbon-dioxide ligase (ADP-forming) (EC 6.4.1.2), encoded by WCK_RS18535 and WCK_RS07620.
- Acetyl-CoA + CO2 + Reduced ferredoxin <=> CoA + Oxidized ferredoxin + H+ + Pyruvate in the cytosol. Pyruvate-flavodoxin oxidoreductase (EC 1.2.7.-) (EC 1.2.7.1), encoded by WCK_RS12510.
- 2-Oxobutanoate + H+ + Pyruvate => (S)-2-Aceto-2-hydroxybutanoate + CO2 in the cytosol. 2-aceto-2-hydroxybutanoate synthase (EC 2.2.1.6), encoded by WP_000751627.1.
- Propanal + Pyruvate <=> 4-Hydroxy-2-oxohexanoate in the cytosol. 4-hydroxy-2-oxohexanoate pyruvate-lyase (propanal-forming), encoded by WCK_RS17695 or WP_001577823.1.
- D-lactate + NAD+ <=> H+ + NADH + Pyruvate in the cytosol. D-Lactate Dehydrogenase (EC 1.1.1.28), encoded by (WCK_RS12495 or WCK_RS08550 or WP_000097369.1) or (WCK_RS12495 or WCK_RS08550 or WP_000097369.1).
- CoA + Pyruvate => Acetyl-CoA + Formate in the cytosol. pyruvate formate lyase (EC 2.3.1.54), encoded by (WCK_RS21595 or WCK_RS03510 or WCK_RS15250) or (WCK_RS21590 or WCK_RS14855 or WCK_RS15245).
- Acetyl-CoA + phosphate <=> Acetyl phosphate + CoA in the cytosol. phosphotransacetylase (EC 2.3.1.8), encoded by WP_001578762.1 or WP_000086716.1 or WCK_RS07715.
- Acetate + ATP <=> Acetyl phosphate + ADP in the cytosol. acetate kinase (EC 2.7.2.1), encoded by (WP_000095707.1 or WCK_RS07720 or WCK_RS03505) or WCK_RS03505.
- Acetyl phosphate + H2O => Acetate + H+ + phosphate in the cytosol. acylphosphatase (2) (EC 3.6.1.7), encoded by WCK_RS14560.
- Acetate + Diphosphate => Acetyl phosphate + phosphate in the cytosol. Pyrophosphate:acetate phosphotransferase, encoded by WCK_RS16875 or WP_000855378.1 or WCK_RS17855 or WP_001577806.1.
- Formate + H+ => CO2 + Hydrogen in the cytosol. Formate-hydrogen lyase (EC 1.2.1.2, 1.12.1.2), no gene assigned.
- H2O + Pyruvate + Ubiquinone-8 => Acetate + CO2 + Ubiquinol-8 in the cytosol. pyruvate oxidase (EC 1.2.2.2), encoded by WCK_RS15005.
- 2 Ferricytochrome c + L-lactate => 2 Ferrocytochrome C + 2 H+ + Pyruvate in the cytosol. L-Lactate dehydrogenase, irreversible, encoded by WCK_RS01040.
- L-lactate + Ubiquinone-8 => Pyruvate + Ubiquinol-8 in the cytosol. L-Lactate dehydrogenase (ubiquinone) (EC 1.1.2.3), encoded by WCK_RS01040.
- L-lactate + Menaquinone 8 => Menaquinol 8 + Pyruvate in the cytosol. L-Lactate dehydrogenase (menaquinone) (EC 1.1.2.3), encoded by WCK_RS01040.
- glycolaldehyde + H+ + NADH <=> 1,2-Ethanediol + NAD+ in the cytosol. Lactaldehyde reductase (glycolaldehyde), encoded by WP_000013598.1 or WCK_RS05250.
- L-malate + NADP+ => CO2 + NADPH + Pyruvate in the cytosol. Malic Enzyme (NADP) (EC 1.1.1.40), encoded by WP_000342645.1 or WCK_RS07010.
- glycerone + Phosphoenolpyruvate => Dihydroxyacetone phosphate + Pyruvate in the cytosol. Dihydroxyacetone phosphotransferase (EC 2.7.1.121), encoded by WCK_RS13585 or WCK_RS13585 or WCK_RS13585 or WCK_RS13580 or WCK_RS13585 or WCK_RS13575.
- Dihydroxyacetone phosphate => methylglyoxal + phosphate in the cytosol. Methylglyoxal Synthase (EC 4.2.3.3), encoded by WP_000424181.1 or WCK_RS14585.
- Reduced glutathione + methylglyoxal => (R)-S-lactoylglutathionate(1-) in the cytosol. Lactoylglutathione Lyase (EC 4.4.1.5), encoded by WP_001237796.1 or WCK_RS10970.
- H2O + (R)-S-lactoylglutathionate(1-) => Reduced glutathione + H+ + D-lactate in the cytosol. Hydroxyacylglutathione Hydrolase (EC 3.1.2.6), encoded by WCK_RS18415 or WP_001052732.1.
- 2 Ferricytochrome c + D-lactate => 2 Ferrocytochrome C + 2 H+ + Pyruvate in the cytosol. D-Lactate dehydrogenase irreversible (EC 1.1.2.4, 1.1.2.5), encoded by WP_000097369.1 or WCK_RS08550 or WCK_RS12495.
- D-lactate + Ubiquinone-8 => Pyruvate + Ubiquinol-8 in the cytosol. D-lactate dehydrogenase (EC 1.1.2.4), encoded by WCK_RS12495 or WP_000097369.1 or WCK_RS08550.
- CO2 + H2O + Phosphoenolpyruvate => H+ + Oxaloacetate + phosphate in the cytosol. phosphoenolpyruvate carboxylase (EC 4.1.1.31), encoded by WCK_RS21570 or WP_001005579.1.
- Oxaloacetate + Diphosphate => CO2 + Phosphoenolpyruvate + phosphate in the cytosol. Pyrophosphate:oxaloacetate carboxy-lyase (transphosphorylating), encoded by WCK_RS04610 or WP_000122074.1.

Genes: WCK_RS00540, WP_000705007.1, WP_001065561.1, WP_000153502.1, WP_000115969.1, WP_000183978.1, WCK_RS13385, WP_001577821.1, WCK_RS07050, WCK_RS18535, WCK_RS07620, WP_000751627.1, WP_000095707.1, WCK_RS07720, WCK_RS03505, WP_000816280.1, WCK_RS02260, WCK_RS14560, WCK_RS15795, WCK_RS15790, WCK_RS17820, WP_001577617.1, WCK_RS12025, WCK_RS20025, WCK_RS01135, WP_001301151.1, WCK_RS13585, WCK_RS13580, WCK_RS13575, WP_000097369.1, WCK_RS08550, WCK_RS12495, WCK_RS18415, WP_001052732.1, WCK_RS17695, WP_001577823.1, WCK_RS19560, WCK_RS01140, WCK_RS12330, WP_000013598.1, WCK_RS05250, WP_001237796.1, WCK_RS10970, WCK_RS01040, WP_000342645.1, WCK_RS07010, WP_000424181.1, WCK_RS14585, WCK_RS21595, WCK_RS03510, WCK_RS15250, WCK_RS21590, WCK_RS14855, WCK_RS15245, WCK_RS12510, WCK_RS15005, WCK_RS21570, WP_001005579.1, WCK_RS16875, WP_000855378.1, WCK_RS17855, WP_001577806.1, WCK_RS04610, WP_000122074.1, WP_001578762.1, WP_000086716.1, WCK_RS07715